Metabolic pathways - Mycobacterium antarcticum (part 5 of 6)
KEGG pathway myq01100
Organism: Mycobacterium antarcticum (Prokaryotes > Bacteria > Actinomycetota > Mycolicibacterium)
The steps and any description are KEGG's general ones. This genome's genes are matched to them by orthology.
Only part of this genome's gene assignments is listed here.

## Further reactions
- L-Glutamate <=> L-Glutamine. L-Glutamine + H2O <=> L-Glutamate + Ammonia (R00256, EC 3.5.1.2, 6.3.5.5). Catalysed by carbamoyl-phosphate synthase large subunit: carB; carbamoyl-phosphate synthase small subunit: carA; phosphoribosylformylglycinamidine synthase subunit PurQ / glutaminase: purQ.
- 2-Oxoglutarate <=> L-Glutamate. 2 L-Glutamate + NADP+ <=> L-Glutamine + 2-Oxoglutarate + NADPH + H+ (R00114, EC 1.4.1.13). Catalysed by glutamate synthase (NADPH) large chain: TUM20985_30460.
- L-Glutamate <=> (S)-1-Pyrroline-5-carboxylate. (S)-1-Pyrroline-5-carboxylate + NAD+ + 2 H2O <=> L-Glutamate + NADH + H+ (R00707, EC 1.2.1.88). Catalysed by 1-pyrroline-5-carboxylate dehydrogenase: pruA.
- 2-Oxoglutarate <=> L-Glutamate. L-Glutamate + NAD+ + H2O <=> 2-Oxoglutarate + Ammonia + NADH + H+ (R00243, EC 1.4.1.2). Catalysed by glutamate dehydrogenase: gdh_1 (TUM20985_18000).
- Glyoxylate <=> 2-Hydroxy-3-oxopropanoate. 2 Glyoxylate <=> 2-Hydroxy-3-oxopropanoate + CO2 (R00013, EC 4.1.1.47). Catalysed by tartronate-semialdehyde synthase: gcl (TUM20985_57600).
- L-erythro-4-Hydroxyglutamate <=> L-1-Pyrroline-3-hydroxy-5-carboxylate. L-1-Pyrroline-3-hydroxy-5-carboxylate + NAD+ + 2 H2O <=> L-erythro-4-Hydroxyglutamate + NADH + H+ (R04444, EC 1.2.1.88). Catalysed by 1-pyrroline-5-carboxylate dehydrogenase: pruA.
- L-erythro-4-Hydroxyglutamate <=> L-1-Pyrroline-3-hydroxy-5-carboxylate. L-1-Pyrroline-3-hydroxy-5-carboxylate + NADP+ + 2 H2O <=> L-erythro-4-Hydroxyglutamate + NADPH + H+ (R04445, EC 1.2.1.88). Catalysed by 1-pyrroline-5-carboxylate dehydrogenase: pruA.
- L-erythro-4-Hydroxyglutamate <=> L-4-Hydroxyglutamate semialdehyde. L-erythro-4-Hydroxyglutamate + NADH + H+ <=> L-4-Hydroxyglutamate semialdehyde + NAD+ + H2O (R05051, EC 1.2.1.88). Catalysed by 1-pyrroline-5-carboxylate dehydrogenase: pruA.
- Glyoxylate <=> Glycolate. Glycolate + Acceptor <=> Glyoxylate + Reduced acceptor (R00476, EC 1.1.99.14). Catalysed by glycolate dehydrogenase FAD-linked subunit: glcD; glycolate dehydrogenase FAD-binding subunit: glcE; glycolate dehydrogenase iron-sulfur subunit: glcF.
- Hydroxypyruvate <=> 2-Hydroxy-3-oxopropanoate (R01394, EC 5.3.1.22). Catalysed by hydroxypyruvate isomerase: TUM20985_18720, gip (TUM20985_57620).
- Pyruvate <=> (S)-Lactate. (S)-Lactate + 2 Ferricytochrome c <=> Pyruvate + 2 Ferrocytochrome c + 2 H+ (R00196, EC 1.1.2.3). Catalysed by L-lactate dehydrogenase (cytochrome): lldD2 (TUM20985_26460).
- Acetate <=> Acetyl-CoA. ATP + Acetate + CoA <=> ADP + Acetyl-CoA + Orthophosphate (R00229, EC 6.2.1.13). Catalysed by acetate---CoA ligase (ADP-forming): TUM20985_51380.
- Acetaldehyde <=> Acetate. Acetaldehyde + NAD+ + H2O <=> Acetate + NADH + H+ (R00710, EC 1.2.1.3). Catalysed by aldehyde dehydrogenase (NAD+): TUM20985_01080, TUM20985_07710, TUM20985_16790, TUM20985_26510, TUM20985_36550.
- Acetaldehyde <=> Acetate. Acetaldehyde + NADP+ + H2O <=> Acetate + NADPH + H+ (R00711, EC 1.2.1.-). Catalysed by aldehyde dehydrogenase: TUM20985_43050.
- Acetyl phosphate <=> Acetate. Acetyl phosphate + H2O <=> Acetate + Orthophosphate (R00317, EC 3.6.1.7). Catalysed by acylphosphatase: acyP (TUM20985_37120).
- Pyruvate <=> L-Cysteine. L-Cysteine + H2O <=> Hydrogen sulfide + Pyruvate + Ammonia (R00782, EC 4.4.1.1). Catalysed by cystathionine gamma-lyase: TUM20985_37380.
- L-Cystine <=> Thiocysteine. L-Cystine + H2O <=> Pyruvate + Ammonia + Thiocysteine (R02408, EC 4.4.1.1). Catalysed by cystathionine gamma-lyase: TUM20985_37380.
- Pyruvate <=> Mercaptopyruvate. Mercaptopyruvate + Thioredoxin <=> Hydrogen sulfide + Pyruvate + Thioredoxin disulfide (R03105, EC 2.8.1.2). Catalysed by thiosulfate/3-mercaptopyruvate sulfurtransferase: TUM20985_08190, sseA (TUM20985_44350).
- 3-Sulfino-L-alanine <=> Hypotaurine. 3-Sulfino-L-alanine <=> Hypotaurine + CO2 (R02466, EC 4.1.1.15). Catalysed by glutamate decarboxylase: TUM20985_46090.
- Taurine <=> L-Cysteate. L-Cysteate <=> Taurine + CO2 (R01682, EC 4.1.1.15). Catalysed by glutamate decarboxylase: TUM20985_46090.
- Phosphoenolpyruvate <=> Pyruvate. Nucleoside triphosphate + Pyruvate <=> NDP + Phosphoenolpyruvate (R02320, EC 2.7.1.40). Catalysed by pyruvate kinase: TUM20985_19990.
- Phosphoenolpyruvate <=> Enolpyruvoyl-2-diphospho-5'-guanosine. Phosphoenolpyruvate + GTP <=> Enolpyruvoyl-2-diphospho-5'-guanosine + Diphosphate (R12646, EC 2.7.7.105). Catalysed by 2-phospho-L-lactate/phosphoenolpyruvate guanylyltransferase: cofC.
- Enolpyruvoyl-2-diphospho-5'-guanosine <=> Dehydro coenzyme F420-0. Enolpyruvoyl-2-diphospho-5'-guanosine + 7,8-Didemethyl-8-hydroxy-5-deazariboflavin <=> GMP + Dehydro coenzyme F420-0 (R12648, EC 2.7.8.28). Catalysed by LPPG:FO 2-phospho-L-lactate transferase: cofD.
- Dehydro coenzyme F420-0 <=> Coenzyme F420-0. Coenzyme F420-0 + FMN <=> Dehydro coenzyme F420-0 + Reduced FMN (R12720, EC 1.3.8.17). Catalysed by dehydro coenzyme F420 reductase / coenzyme F420-0:L-glutamate ligase / coenzyme F420-1:gamma-L-glutamate ligase: fbiB.
- Oxaloacetate <=> L-Aspartate. L-Aspartate + H2O + Oxygen <=> Oxaloacetate + Ammonia + Hydrogen peroxide (R00357, EC 1.4.3.16). Catalysed by L-aspartate oxidase: nadB.
- 2-Oxoglutarate <=> Succinyl-CoA. 2-Oxoglutarate + CoA + NAD+ <=> Succinyl-CoA + CO2 + NADH + H+ (R08549, EC 1.2.1.105). Catalysed by dihydrolipoyl dehydrogenase: lpdA; multifunctional 2-oxoglutarate metabolism enzyme: kgd.
- D-Glutamate <=> D-Glutamine. D-Glutamine + H2O <=> D-Glutamate + Ammonia (R01579, EC 3.5.1.2). Catalysed by phosphoribosylformylglycinamidine synthase subunit PurQ / glutaminase: purQ.
- (3S)-Citramalyl-CoA <=> (S)-2-Methylmalate. Succinyl-CoA + (S)-2-Methylmalate <=> Succinate + (3S)-Citramalyl-CoA (R03154, EC 2.8.3.22). Catalysed by itaconate CoA-transferase: TUM20985_16430.
- 2-Methylpropanoyl-CoA <=> 2-Methylprop-2-enoyl-CoA. 2-Methylpropanoyl-CoA + Acceptor <=> 2-Methylprop-2-enoyl-CoA + Reduced acceptor (R02661, EC 1.3.8.1, 1.3.8.7). Catalysed by butyryl-CoA dehydrogenase: bcd2; acyl-CoA dehydrogenase: TUM20985_17000, TUM20985_39750.
- 2-Methylprop-2-enoyl-CoA <=> (S)-3-Hydroxyisobutyryl-CoA. 2-Methylprop-2-enoyl-CoA + H2O <=> (S)-3-Hydroxyisobutyryl-CoA (R04224, EC 4.2.1.17). Catalysed by enoyl-CoA hydratase: echA8, TUM20985_17450, TUM20985_38000.
- (S)-3-Hydroxyisobutyrate <=> (S)-Methylmalonate semialdehyde. (S)-3-Hydroxyisobutyrate + NAD+ <=> (S)-Methylmalonate semialdehyde + NADH + H+ (R05066, EC 1.1.1.31). Catalysed by 3-hydroxyisobutyrate dehydrogenase: mmsB (TUM20985_46530).
- (S)-Methylmalonate semialdehyde <=> Propanoyl-CoA. (S)-Methylmalonate semialdehyde + CoA + NAD+ <=> Propanoyl-CoA + CO2 + NADH + H+ (R00935, EC 1.2.1.27). Catalysed by malonate-semialdehyde dehydrogenase (acetylating) / methylmalonate-semialdehyde dehydrogenase: mmsA_1, mmsA_2.
- (S)-Methylmalonate semialdehyde <=> Methylmalonate. (S)-Methylmalonate semialdehyde + NAD+ + H2O <=> Methylmalonate + NADH + H+ (R03869, EC 1.2.1.3). Catalysed by aldehyde dehydrogenase (NAD+): TUM20985_01080, TUM20985_07710, TUM20985_16790, TUM20985_26510, TUM20985_36550.
- (S)-Methylmalonate semialdehyde <=> L-3-Aminoisobutanoate. L-3-Aminoisobutanoate + 2-Oxoglutarate <=> (S)-Methylmalonate semialdehyde + L-Glutamate (R04188, EC 2.6.1.22). Catalysed by 4-aminobutyrate aminotransferase / (S)-3-amino-2-methylpropionate transaminase / 5-aminovalerate transaminase: gabT.
- L-Phenylalanine <=> 2-Phenylacetamide. L-Phenylalanine + Oxygen <=> 2-Phenylacetamide + CO2 (R00698, EC 1.11.1.21). Catalysed by catalase-peroxidase: katG2 (TUM20985_56150).
- 4-Coumaryl alcohol <=> p-Hydroxyphenyl lignin (R04007, EC 1.11.1.21). Catalysed by catalase-peroxidase: katG2.
- Coniferyl alcohol <=> Guaiacyl lignin (R02596, EC 1.11.1.21). Catalysed by catalase-peroxidase: katG2.
- Sinapyl alcohol <=> Syringyl lignin (R03919, EC 1.11.1.21). Catalysed by catalase-peroxidase: katG2.
- Itaconate <=> Itaconyl-CoA. ATP + Itaconate + CoA <=> ADP + Orthophosphate + Itaconyl-CoA (R02404, EC 6.2.1.5). Catalysed by succinyl-CoA synthetase alpha subunit: sucD; succinyl-CoA synthetase beta subunit: sucC.
- Itaconate <=> Itaconyl-CoA. Succinyl-CoA + Itaconate <=> Succinate + Itaconyl-CoA (R02407, EC 2.8.3.-). Catalysed by itaconate CoA-transferase: TUM20985_16430.
- D-Fructose 6-phosphate <=> D-Fructose 1,6-bisphosphate. Diphosphate + D-Fructose 6-phosphate <=> Orthophosphate + D-Fructose 1,6-bisphosphate (R00764, EC 2.7.1.90). Catalysed by ATP-dependent phosphofructokinase / diphosphate-dependent phosphofructokinase: pfkA.
- D-Ribulose 5-phosphate <=> D-Ribulose. ATP + D-Ribulose <=> ADP + D-Ribulose 5-phosphate (R01526, EC 2.7.1.16). Catalysed by L-ribulokinase: araB (TUM20985_56470).
- GTP <=> GMP. GTP + H2O <=> GMP + Diphosphate (R00426, EC 3.6.1.9). Catalysed by nucleoside triphosphate diphosphatase: mazG.
- GTP <=> Guanosine 3'-diphosphate 5'-triphosphate. ATP + GTP <=> AMP + Guanosine 3'-diphosphate 5'-triphosphate (R00429, EC 2.7.6.5). Catalysed by GTP diphosphokinase / guanosine-3',5'-bis(diphosphate) 3'-diphosphatase: relA (TUM20985_33010).
- Guanosine 3',5'-bis(diphosphate) <=> GDP. Guanosine 3',5'-bis(diphosphate) + H2O <=> GDP + Diphosphate (R00336, EC 3.1.7.2). Catalysed by GTP diphosphokinase / guanosine-3',5'-bis(diphosphate) 3'-diphosphatase: relA.
- GDP <=> GTP. GTP + Pyruvate <=> GDP + Phosphoenolpyruvate (R00430, EC 2.7.1.40). Catalysed by pyruvate kinase: TUM20985_19990.
- GTP <=> 3',5'-Cyclic GMP. GTP <=> 3',5'-Cyclic GMP + Diphosphate (R00434, EC 4.6.1.1). Catalysed by adenylate cyclase: TUM20985_23830.
- Guanine <=> GMP. GMP + Diphosphate <=> Guanine + 5-Phospho-alpha-D-ribose 1-diphosphate (R01229, EC 2.4.2.8). Catalysed by hypoxanthine phosphoribosyltransferase: hpt (TUM20985_05750).
- Xanthine <=> Xanthosine 5'-phosphate. Xanthosine 5'-phosphate + Diphosphate <=> Xanthine + 5-Phospho-alpha-D-ribose 1-diphosphate (R02142, EC 2.4.2.8). Catalysed by hypoxanthine phosphoribosyltransferase: hpt.
- Xanthosine <=> Xanthine. Xanthosine + Orthophosphate <=> Xanthine + alpha-D-Ribose 1-phosphate (R02297, EC 2.4.2.1). Catalysed by purine-nucleoside phosphorylase: punA.
- dGTP <=> dGMP. dGTP + H2O <=> dGMP + Diphosphate (R01855, EC 3.6.1.-). Catalysed by XTP/dITP diphosphohydrolase: rdgB (TUM20985_15660).
- dGTP <=> Deoxyguanosine. dGTP + H2O <=> Deoxyguanosine + Triphosphate (R01856, EC 3.1.5.1). Catalysed by dGTPase: dgt (TUM20985_19770).
- Deoxyguanosine <=> Guanine. Deoxyguanosine + Orthophosphate <=> Guanine + 2-Deoxy-D-ribose 1-phosphate (R01969, EC 2.4.2.1). Catalysed by purine-nucleoside phosphorylase: punA.
- Dihydrofolate <=> Folate. Dihydrofolate + NAD+ <=> Folate + NADH + H+ (R02235, EC 1.5.1.3). Catalysed by dihydrofolate reductase: folA.
- Folate <=> Tetrahydrofolate. Tetrahydrofolate + 2 NAD+ <=> Folate + 2 NADH + 2 H+ (R00937, EC 1.5.1.3). Catalysed by dihydrofolate reductase: folA.
- Tetrahydrofolate <=> 10-Formyltetrahydrofolate. 10-Formyltetrahydrofolate + H2O <=> Formate + Tetrahydrofolate (R00944, EC 3.5.1.10). Catalysed by formyltetrahydrofolate deformylase: purU (TUM20985_21540).
- Tetrahydrofolate <=> 10-Formyltetrahydrofolate. L-Methionyl-tRNA + 10-Formyltetrahydrofolate <=> Tetrahydrofolate + N-Formylmethionyl-tRNA (R03940, EC 2.1.2.9). Catalysed by methionyl-tRNA formyltransferase: fmt (TUM20985_31980).
- Tetrahydrofolate <=> 5,10-Methenyltetrahydrofolate. 5'-Phosphoribosylglycinamide + 5,10-Methenyltetrahydrofolate + H2O <=> 5'-Phosphoribosyl-N-formylglycinamide + Tetrahydrofolate (R04326, EC 2.1.2.2). Catalysed by phosphoribosylglycinamide formyltransferase 1: purN.
- Folate <=> Tetrahydrofolate. Tetrahydrofolate + 2 NADP+ <=> Folate + 2 NADPH + 2 H+ (R00940, EC 1.5.1.3). Catalysed by dihydrofolate reductase: folA.
- Dihydrofolate <=> Folate. Dihydrofolate + NADP+ <=> Folate + NADPH + H+ (R02236, EC 1.5.1.3). Catalysed by dihydrofolate reductase: folA.
- Thiosulfate <=> Sulfite. Thiosulfate + Cyanide ion <=> Sulfite + Thiocyanate (R01931, EC 2.8.1.1). Catalysed by thiosulfate/3-mercaptopyruvate sulfurtransferase: TUM20985_08190, sseA.
- Adenylyl sulfate <=> P1,P4-Bis(5'-adenosyl)tetraphosphate. Adenylyl sulfate + ATP <=> Sulfate + P1,P4-Bis(5'-adenosyl)tetraphosphate (R01618, EC 2.7.7.53). Catalysed by ATP adenylyltransferase: TUM20985_33240.
- Adenosine <=> Adenine. Adenosine + Orthophosphate <=> Adenine + alpha-D-Ribose 1-phosphate (R01561, EC 2.4.2.1). Catalysed by purine-nucleoside phosphorylase: punA.
- AMP <=> Adenine. AMP + Diphosphate <=> Adenine + 5-Phospho-alpha-D-ribose 1-diphosphate (R00190, EC 2.4.2.7). Catalysed by adenine phosphoribosyltransferase: apt (TUM20985_33020).
- P1,P4-Bis(5'-adenosyl)tetraphosphate <=> ADP. ADP + ATP <=> Orthophosphate + P1,P4-Bis(5'-adenosyl)tetraphosphate (R00126, EC 2.7.7.53). Catalysed by ATP adenylyltransferase: TUM20985_33240.
- ATP <=> AMP. ATP + H2O <=> AMP + Diphosphate (R00087, EC 3.6.1.9). Catalysed by nucleoside triphosphate diphosphatase: mazG.
- ATP <=> 3',5'-Cyclic AMP. ATP <=> 3',5'-Cyclic AMP + Diphosphate (R00089, EC 4.6.1.1). Catalysed by adenylate cyclase: TUM20985_23830.
- dATP <=> dADP. dATP + Pyruvate <=> dADP + Phosphoenolpyruvate (R01138, EC 2.7.1.40). Catalysed by pyruvate kinase: TUM20985_19990.
- dADP <=> dAMP. ATP + dAMP <=> ADP + dADP (R01547, EC 2.7.4.3). Catalysed by adenylate kinase: adk.
- Deoxyadenosine <=> Deoxyinosine. Deoxyadenosine + H2O <=> Deoxyinosine + Ammonia (R02556, EC 3.5.4.4). Catalysed by adenosine deaminase: add.
- Deoxyadenosine <=> Adenine. Deoxyadenosine + Orthophosphate <=> Adenine + 2-Deoxy-D-ribose 1-phosphate (R02557, EC 2.4.2.1). Catalysed by purine-nucleoside phosphorylase: punA.
- Cob(I)yrinate a,c diamide <=> Adenosyl cobyrinate a,c diamide. Cob(I)yrinate a,c diamide + ATP <=> Adenosyl cobyrinate a,c diamide + Triphosphate (R05220, EC 2.5.1.17). Catalysed by cob(I)alamin adenosyltransferase: cobO.
- 1-(5'-Phosphoribosyl)-5-amino-4-imidazolecarboxamide <=> 5-Amino-4-imidazolecarboxyamide. 1-(5'-Phosphoribosyl)-5-amino-4-imidazolecarboxamide + Diphosphate <=> 5-Amino-4-imidazolecarboxyamide + 5-Phospho-alpha-D-ribose 1-diphosphate (R04378, EC 2.4.2.7). Catalysed by adenine phosphoribosyltransferase: apt.
- Hypoxanthine <=> Deoxyinosine. Deoxyinosine + Orthophosphate <=> Hypoxanthine + 2-Deoxy-D-ribose 1-phosphate (R02748, EC 2.4.2.1). Catalysed by purine-nucleoside phosphorylase: punA.
- IMP <=> Hypoxanthine. IMP + Diphosphate <=> Hypoxanthine + 5-Phospho-alpha-D-ribose 1-diphosphate (R01132, EC 2.4.2.8). Catalysed by hypoxanthine phosphoribosyltransferase: hpt.
- Dimethylallyl diphosphate <=> tRNA containing 6-isopentenyladenosine. Dimethylallyl diphosphate + tRNA adenine <=> Diphosphate + tRNA containing 6-isopentenyladenosine (R01122, EC 2.5.1.75). Catalysed by tRNA dimethylallyltransferase: miaA (TUM20985_34940).
- 3-Methyl-2-oxobutanoic acid <=> L-Valine. L-Valine + Pyruvate <=> 3-Methyl-2-oxobutanoic acid + L-Alanine (R01215, EC 2.6.1.66). Catalysed by alanine-synthesizing transaminase: TUM20985_52510.
- D-Fructose <=> D-Fructose 1-phosphate. Protein N(pi)-phospho-L-histidine + D-Fructose <=> Protein histidine + D-Fructose 1-phosphate (R03232, EC 2.7.1.202). Catalysed by fructose PTS system EIIBC or EIIC component: TUM20985_00990.
- CTP <=> CMP. CTP + H2O <=> CMP + Diphosphate (R00515, EC 3.6.1.9). Catalysed by nucleoside triphosphate diphosphatase: mazG.
- Uracil <=> Cytosine. Cytosine + H2O <=> Uracil + Ammonia (R00974, EC 3.5.4.1). Catalysed by cytosine/creatinine deaminase: TUM20985_18130.
- CDP <=> CMP. ATP + CMP <=> ADP + CDP (R00512, EC 2.7.4.25). Catalysed by CMP/dCMP kinase: cmk (TUM20985_29310).
- dCTP <=> dUTP. dCTP + H2O <=> dUTP + Ammonia (R02325, EC 3.5.4.13). Catalysed by dCTP deaminase: dcd (TUM20985_52580).
- dUDP <=> dUMP. ATP + dUMP <=> ADP + dUDP (R02098, EC 2.7.4.9). Catalysed by dTMP kinase: tmk.
- Cadaverine <=> 5-Aminopentanal. Cadaverine + H2O + Oxygen <=> 5-Aminopentanal + Ammonia + Hydrogen peroxide (R06740, EC 1.4.3.21). Catalysed by primary-amine oxidase: TUM20985_23590, TUM20985_36620.
- L-Serine <=> 5,10-Methylenetetrahydromethanopterin. L-Serine + 5,6,7,8-Tetrahydromethanopterin <=> 5,10-Methylenetetrahydromethanopterin + Glycine + H2O (R09099, EC 2.1.2.1). Catalysed by glycine hydroxymethyltransferase: glyA.
- D-Glycerate <=> 2-Hydroxy-3-oxopropanoate. D-Glycerate + NAD+ <=> 2-Hydroxy-3-oxopropanoate + NADH + H+ (R01745, EC 1.1.1.60). Catalysed by 2-hydroxy-3-oxopropionate reductase: garR (TUM20985_57610).
- D-Glycerate <=> 2-Hydroxy-3-oxopropanoate. D-Glycerate + NADP+ <=> 2-Hydroxy-3-oxopropanoate + NADPH + H+ (R01747, EC 1.1.1.60). Catalysed by 2-hydroxy-3-oxopropionate reductase: garR.
- Chitobiose <=> N-Acetyl-D-glucosamine. Chitobiose + H2O <=> 2 N-Acetyl-D-glucosamine (R00022, EC 3.2.1.52). Catalysed by beta-N-acetylhexosaminidase: TUM20985_53780.
- Uroporphyrinogen I <=> Coproporphyrinogen I. Uroporphyrinogen I <=> Coproporphyrinogen I + 4 CO2 (R04972, EC 4.1.1.37). Catalysed by uroporphyrinogen decarboxylase: hemE.
- Heme <=> Heme O. Heme + H2O + trans,trans-Farnesyl diphosphate <=> Heme O + Diphosphate (R07411, EC 2.5.1.141). Catalysed by heme o synthase: ctaB (TUM20985_31580).
- Hydroxyproline <=> L-1-Pyrroline-3-hydroxy-5-carboxylate. Hydroxyproline + NAD+ <=> L-1-Pyrroline-3-hydroxy-5-carboxylate + NADH + H+ (R03291, EC 1.5.1.2). Catalysed by pyrroline-5-carboxylate reductase: proC.
- Hydroxyproline <=> L-1-Pyrroline-3-hydroxy-5-carboxylate. Hydroxyproline + NADP+ <=> L-1-Pyrroline-3-hydroxy-5-carboxylate + NADPH + H+ (R03293, EC 1.5.1.2). Catalysed by pyrroline-5-carboxylate reductase: proC.
- alpha-D-Ribose 1-phosphate <=> D-Ribose 5-phosphate (R01057, EC 5.4.2.2). Catalysed by phosphoglucomutase: pgm.
- UMP <=> UTP. UTP + H2O <=> UMP + Diphosphate (R00662, EC 3.6.1.9). Catalysed by nucleoside triphosphate diphosphatase: mazG.
- UMP <=> Uracil. UMP + Diphosphate <=> Uracil + 5-Phospho-alpha-D-ribose 1-diphosphate (R00966, EC 2.4.2.9). Catalysed by uracil phosphoribosyltransferase: upp_1 (TUM20985_25360), upp_2 (TUM20985_45010); pyrimidine operon attenuation protein / uracil phosphoribosyltransferase: pyrR (TUM20985_32230).
- Thiamin diphosphate <=> Thiamin triphosphate. Thiamin diphosphate + ADP <=> Thiamin triphosphate + AMP (R11319, EC 2.7.4.3). Catalysed by adenylate kinase: adk.
- 2,4,6/3,5-Pentahydroxycyclohexanone <=> 3D-3,5/4-Trihydroxycyclohexane-1,2-dione. 2,4,6/3,5-Pentahydroxycyclohexanone <=> 3D-3,5/4-Trihydroxycyclohexane-1,2-dione + H2O (R02782, EC 4.2.1.44). Catalysed by inosose dehydratase: TUM20985_34240.
- 1-Phosphatidyl-D-myo-inositol <=> Phosphatidyl-myo-inositol monomannoside. GDP-D-mannose + 1-Phosphatidyl-D-myo-inositol <=> GDP + Phosphatidyl-myo-inositol monomannoside (R12038, EC 2.4.1.345). Catalysed by phosphatidyl-myo-inositol alpha-mannosyltransferase: pimA (TUM20985_33210).
- Triacylated phosphatidyl-myo-inositol monomannoside <=> Triacylated phosphatidyl-myo-inositol dimannoside. GDP-D-mannose + Triacylated phosphatidyl-myo-inositol monomannoside <=> GDP + Triacylated phosphatidyl-myo-inositol dimannoside (R12041, EC 2.4.1.346). Catalysed by phosphatidyl-myo-inositol dimannoside synthase: pimB (TUM20985_22190).
- Triacylated phosphatidyl-myo-inositol dimannoside <=> Triacylated phosphatidyl-myo-inositol trimannoside. GDP-D-mannose + Triacylated phosphatidyl-myo-inositol dimannoside <=> GDP + Triacylated phosphatidyl-myo-inositol trimannoside (R11994, EC 2.4.1.-). Catalysed by alpha-1,6-mannosyltransferase: TUM20985_25970.
- Phosphatidyl-myo-inositol monomannoside <=> Phosphatidyl-myo-inositol dimannoside. GDP-D-mannose + Phosphatidyl-myo-inositol monomannoside <=> GDP + Phosphatidyl-myo-inositol dimannoside (R12040, EC 2.4.1.346). Catalysed by phosphatidyl-myo-inositol dimannoside synthase: pimB.
- 2-Polyprenyl-6-methoxy-1,4-benzoquinone <=> 2-Polyprenyl-3-methyl-6-methoxy-1,4-benzoquinone. 2-Polyprenyl-6-methoxy-1,4-benzoquinone + S-Adenosyl-L-methionine <=> 2-Polyprenyl-3-methyl-6-methoxy-1,4-benzoquinone + S-Adenosyl-L-homocysteine (R08774). Catalysed by demethylmenaquinone methyltransferase / 2-methoxy-6-polyprenyl-1,4-benzoquinol methylase: menG.
- Links Ubiquinol and Ubiquinone. 2 Ubiquinol + Oxygen + 4 H+ <=> 2 Ubiquinone + 2 H2O + 4 H+ (R11325, EC 7.1.1.7). Catalysed by cytochrome bd ubiquinol oxidase subunit II: cydB (TUM20985_30390).
- meso-2,6-Diaminoheptanedioate <=> UDP-N-acetylmuramoyl-L-alanyl-gamma-D-glutamyl-meso-2,6-diaminopimelate. ATP + UDP-N-acetylmuramoyl-L-alanyl-D-glutamate + meso-2,6-Diaminoheptanedioate <=> ADP + Orthophosphate + UDP-N-acetylmuramoyl-L-alanyl-gamma-D-glutamyl-meso-2,6-diaminopimelate (R02788, EC 6.3.2.13). Catalysed by UDP-N-acetylmuramoyl-L-alanyl-D-glutamate--2,6-diaminopimelate ligase: murE (TUM20985_22410).
- UDP-N-acetylmuramoyl-L-alanyl-gamma-D-glutamyl-meso-2,6-diaminopimelate <=> UDP-N-acetylmuramoyl-L-alanyl-D-glutamyl-6-carboxy-L-lysyl-D-alanyl-D-alanine. ATP + UDP-N-acetylmuramoyl-L-alanyl-gamma-D-glutamyl-meso-2,6-diaminopimelate + D-Alanyl-D-alanine <=> ADP + Orthophosphate + UDP-N-acetylmuramoyl-L-alanyl-D-glutamyl-6-carboxy-L-lysyl-D-alanyl-D-alanine (R04617, EC 6.3.2.10). Catalysed by UDP-N-acetylmuramoyl-tripeptide--D-alanyl-D-alanine ligase: murF (TUM20985_22420).
- UDP-N-acetylmuramoyl-L-alanyl-D-glutamyl-6-carboxy-L-lysyl-D-alanyl-D-alanine <=> Undecaprenyl-diphospho-N-acetylmuramoyl-L-alanyl-D-glutamyl-meso-2,6-diaminopimeloyl-D-alanyl-D-alanine. UDP-N-acetylmuramoyl-L-alanyl-D-glutamyl-6-carboxy-L-lysyl-D-alanyl-D-alanine + di-trans,poly-cis-Undecaprenyl phosphate <=> UMP + Undecaprenyl-diphospho-N-acetylmuramoyl-L-alanyl-D-glutamyl-meso-2,6-diaminopimeloyl-D-alanyl-D-alanine (R05630, EC 2.7.8.13). Catalysed by phospho-N-acetylmuramoyl-pentapeptide-transferase: mraY (TUM20985_22430).
- Undecaprenyl-diphospho-N-acetylmuramoyl-L-alanyl-D-glutamyl-meso-2,6-diaminopimeloyl-D-alanyl-D-alanine <=> Undecaprenyl-diphospho-N-acetylmuramoyl-(N-acetylglucosamine)-L-alanyl-D-glutamyl-meso-2,6-diaminopimeloyl-D-alanyl-D-alanine. Undecaprenyl-diphospho-N-acetylmuramoyl-L-alanyl-D-glutamyl-meso-2,6-diaminopimeloyl-D-alanyl-D-alanine + UDP-N-acetyl-alpha-D-glucosamine <=> Undecaprenyl-diphospho-N-acetylmuramoyl-(N-acetylglucosamine)-L-alanyl-D-glutamyl-meso-2,6-diaminopimeloyl-D-alanyl-D-alanine + UDP (R05032, EC 2.4.1.227). Catalysed by UDP-N-acetylglucosamine--N-acetylmuramyl-(pentapeptide) pyrophosphoryl-undecaprenol N-acetylglucosamine transferase: murG (TUM20985_22450).
- UDP-glucose <=> D-Glucose 1-phosphate. UDP-glucose + H2O <=> UMP + D-Glucose 1-phosphate (R00287, EC 3.6.1.9). Catalysed by nucleoside triphosphate diphosphatase: mazG.
- Sucrose <=> D-Glucose + D-Fructose. Sucrose + H2O <=> D-Fructose + D-Glucose (R00801, EC 3.2.1.20). Catalysed by alpha-glucosidase: malZ (TUM20985_47520).
- alpha,alpha'-Trehalose 6-phosphate <=> alpha,alpha-Trehalose. alpha,alpha'-Trehalose 6-phosphate + H2O <=> alpha,alpha-Trehalose + Orthophosphate (R02778, EC 3.1.3.12). Catalysed by trehalose 6-phosphate phosphatase: otsB (TUM20985_06330).
- Cellulose <=> Cellodextrin. Cellulose + H2O <=> Cellulose + Cellodextrin (R11307, EC 3.2.1.4). Catalysed by endoglucanase: TUM20985_56710.
- Cellodextrin <=> Cellobiose (R11308, EC 3.2.1.4). Catalysed by endoglucanase: TUM20985_56710.
- D-Glucuronolactone <=> D-Glucarate. D-Glucuronolactone + NAD+ + 2 H2O <=> D-Glucarate + NADH + H+ (R02957, EC 1.2.1.3). Catalysed by aldehyde dehydrogenase (NAD+): TUM20985_01080, TUM20985_07710, TUM20985_16790, TUM20985_26510, TUM20985_36550.
- L-Xylulose <=> L-Xylulose 1-phosphate. ATP + L-Xylulose <=> ADP + L-Xylulose 1-phosphate (R01902, EC 2.7.1.5). Catalysed by rhamnulokinase: rhaB (TUM20985_26470).
- L-Arabinose <=> L-Ribulose (R01761, EC 5.3.1.4). Catalysed by L-arabinose isomerase: araA (TUM20985_56450).
- O-Succinyl-L-homoserine <=> L-Homocysteine. O-Succinyl-L-homoserine + Hydrogen sulfide <=> L-Homocysteine + Succinate (R01288, EC 2.5.1.-). Catalysed by O-succinylhomoserine sulfhydrylase: metZ (TUM20985_51810).
- Indole-3-acetaldehyde <=> Indole-3-acetate. Indole-3-acetaldehyde + NAD+ + H2O <=> Indole-3-acetate + NADH + H+ (R02678, EC 1.2.1.3). Catalysed by aldehyde dehydrogenase (NAD+): TUM20985_01080, TUM20985_07710, TUM20985_16790, TUM20985_26510, TUM20985_36550.
- 3-Hydroxyanthranilate <=> Cinnavalininate. 2 3-Hydroxyanthranilate + 4 Oxygen <=> Cinnavalininate + 2 Superoxide + 2 Hydrogen peroxide + 2 H+ (R02670, EC 1.11.1.21, 1.11.1.6). Catalysed by catalase: katA (TUM20985_04610); catalase-peroxidase: katG2.
- Nicotinate D-ribonucleotide <=> Nicotinate. Nicotinate D-ribonucleotide + Diphosphate + ADP + Orthophosphate <=> Nicotinate + 5-Phospho-alpha-D-ribose 1-diphosphate + ATP + H2O + H+ (R01724, EC 6.3.4.21). Catalysed by nicotinate phosphoribosyltransferase: pncB (TUM20985_15560).
- Nicotinate D-ribonucleotide <=> Deamino-NAD+. Deamino-NAD+ + H2O <=> AMP + Nicotinate D-ribonucleotide (R03004, EC 3.6.1.22, 3.6.1.9). Catalysed by NAD+ diphosphatase: nudC (TUM20985_43300); nucleoside triphosphate diphosphatase: mazG.
- Nicotinate D-ribonucleoside <=> Nicotinate. Nicotinate D-ribonucleoside + Orthophosphate <=> Nicotinate + alpha-D-Ribose 1-phosphate + H+ (R02295, EC 2.4.2.1). Catalysed by purine-nucleoside phosphorylase: punA.
- NAD+ <=> NADP+. ATP + NAD+ <=> ADP + NADP+ (R00104, EC 2.7.1.23). Catalysed by NAD+ kinase: ppnK (TUM20985_29430).
- NAD+ <=> NADP+. NADPH + NAD+ <=> NADP+ + NADH (R00112, EC 1.6.1.1). Catalysed by NAD(P) transhydrogenase: sthA_1 (TUM20985_34790), sthA_2 (TUM20985_55840).
- NAD+ <=> Nicotinamide. NAD+ + Histone N6-acetyl-L-lysine + H2O <=> Nicotinamide + Histone-L-lysine + O-Acetyl-ADP-ribose + H+ (R10633, EC 2.3.1.286). Catalysed by NAD-dependent protein deacetylase/lipoamidase: sir2 (TUM20985_13030).
- NAD+ <=> Nicotinamide. NAD+ + Protein N6-acetyl-L-lysine + H2O <=> Nicotinamide + Protein lysine + O-Acetyl-ADP-ribose + H+ (R10634, EC 2.3.1.286). Catalysed by NAD-dependent protein deacetylase/lipoamidase: sir2.
- NAD+ <=> NADP+. NADPH + NAD+ + H+ <=> NADP+ + NADH + H+ (R13176, EC 7.1.1.1). Catalysed by proton-translocating NAD(P)+ transhydrogenase subunit beta: pntB (TUM20985_01270).
- dGDP <=> dGTP. dGTP + Pyruvate <=> dGDP + Phosphoenolpyruvate (R01858, EC 2.7.1.40). Catalysed by pyruvate kinase: TUM20985_19990.
- dGDP <=> dGMP. ATP + dGMP <=> ADP + dGDP (R02090, EC 2.7.4.8). Catalysed by guanylate kinase: gmk.
- dCDP <=> dCMP. ATP + dCMP <=> ADP + dCDP (R01665, EC 2.7.4.25). Catalysed by CMP/dCMP kinase: cmk.
- L-Alanine <=> Pyruvate. L-Alanine + NAD+ + H2O <=> Pyruvate + Ammonia + NADH + H+ (R00396, EC 1.4.1.1). Catalysed by alanine dehydrogenase: ald (TUM20985_35580).
- L-Alanine <=> D-Alanine (R00401, EC 5.1.1.1). Catalysed by alanine racemase: alr (TUM20985_46080).
- L-Citrulline <=> L-Arginine. L-Arginine + H2O <=> L-Citrulline + Ammonia (R00552, EC 3.5.3.6). Catalysed by arginine deiminase: arcA_1 (TUM20985_11080), arcA_2 (TUM20985_23890).
- Indole <=> L-Tryptophan. L-Serine + Indole <=> L-Tryptophan + H2O (R00674, EC 4.2.1.20). Catalysed by tryptophan synthase alpha chain: trpA.
- Pyridoxal phosphate <=> Pyridoxamine phosphate. Pyridoxamine phosphate + H2O + Oxygen <=> Pyridoxal phosphate + Ammonia + Hydrogen peroxide (R00277, EC 1.4.3.5). Catalysed by pyridoxamine 5'-phosphate oxidase: pdxH.
- D-Gluconic acid <=> 6-Phospho-D-gluconate. ATP + D-Gluconic acid <=> ADP + 6-Phospho-D-gluconate (R01737, EC 2.7.1.12). Catalysed by gluconokinase: aroK_1 (TUM20985_23640).
- Tryptamine <=> Indole-3-acetaldehyde. Tryptamine + H2O + Oxygen <=> Indole-3-acetaldehyde + Ammonia + Hydrogen peroxide (R02173, EC 1.4.3.4). Catalysed by monoamine oxidase: TUM20985_04060.
- Androsta-1,4-diene-3,17-dione <=> 9alpha-Hydroxyandrosta-1,4-diene-3,17-dione. Androsta-1,4-diene-3,17-dione + 2 Reduced ferredoxin + 2 H+ + Oxygen <=> 9alpha-Hydroxyandrosta-1,4-diene-3,17-dione + 2 Oxidized ferredoxin + H2O (R09860, EC 1.14.15.30). Catalysed by 3-ketosteroid 9alpha-monooxygenase subunit B: kshB (TUM20985_06390).
- Thymine <=> Thymidine. Thymidine + Orthophosphate <=> Thymine + 2-Deoxy-D-ribose 1-phosphate (R01570, EC 2.4.2.4). Catalysed by thymidine phosphorylase: deoA (TUM20985_45220).
- dTTP <=> dTMP. dTTP + H2O <=> dTMP + Diphosphate (R11323, EC 3.6.1.9). Catalysed by nucleoside triphosphate diphosphatase: mazG.
- 7,8-Diaminononanoate <=> 8-Amino-7-(carboxyamino)nonanoate. 7,8-Diaminononanoate + CO2 <=> 8-Amino-7-(carboxyamino)nonanoate (R12933, EC 6.3.3.3). Catalysed by dethiobiotin synthetase: bioD.
- 3-Oxopimeloyl-CoA <=> Glutaryl-CoA. 3-Oxopimeloyl-CoA + CoA <=> Glutaryl-CoA + Acetyl-CoA (R05586, EC 2.3.1.16). Catalysed by acetyl-CoA acyltransferase: fadA.
- (S)-Allantoin <=> (R)(-)-Allantoin (R03925, EC 5.1.99.3). Catalysed by allantoin racemase: TUM20985_47050.
- Urea-1-carboxylate <=> CO2. Urea-1-carboxylate + H2O <=> 2 CO2 + 2 Ammonia (R00005, EC 3.5.1.54). Catalysed by allophanate hydrolase: atzF (TUM20985_38170).
- Urea <=> HCO3-. Urea + 2 H2O <=> HCO3- + 2 Ammonia (R13420, EC 3.5.1.5). Catalysed by urease subunit alpha: ureC (TUM20985_26680); urease subunit beta: ureB (TUM20985_26690); urease subunit gamma: ureA (TUM20985_26700).
- alpha-Maltose 1-phosphate <=> Amylose. alpha-Maltose 1-phosphate + Amylose(n) <=> Orthophosphate + Amylose(n+2) (R09994, EC 2.4.99.16). Catalysed by starch synthase (maltosyl-transferring): glgE (TUM20985_15500).
- Maltose <=> D-Glucose. Maltose + H2O <=> 2 D-Glucose (R00028, EC 3.2.1.20). Catalysed by alpha-glucosidase: malZ.
- Maltose <=> D-Glucose. Amylose + n D-Glucose <=> n Maltose (R05196, EC 2.4.1.25). Catalysed by 4-alpha-glucanotransferase: malQ_1, malQ_2.
- 4a-Hydroxytetrahydrobiopterin <=> Dihydrobiopterin. 4a-Hydroxytetrahydrobiopterin <=> Dihydrobiopterin + H2O (R04734, EC 4.2.1.96). Catalysed by 4a-hydroxytetrahydrobiopterin dehydratase: TUM20985_13240.
- Tetrahydrobiopterin <=> 7,8-Dihydrobiopterin. Tetrahydrobiopterin + NADP+ <=> 7,8-Dihydrobiopterin + NADPH + H+ (R11765, EC 1.5.1.3). Catalysed by dihydrofolate reductase: folA.
